The Consensus Genome-Scale Metabolic Model of Yeast (hongzhonglu/digital_cell_course): Starch and sucrose metabolism
Organism: Saccharomyces cerevisiae S288C
7 reactions and 19 genes.

1. 1,3-beta-glucan synthase (r_0005), EC 2.4.1.34
   UDP-D-glucose [cytoplasm] -> (1->3)-beta-D-glucan [cell envelope] + H+ [cytoplasm] + UDP [cytoplasm]
   Genes: (RHO1 and FKS1) or (RHO1 and GSC2) or (RHO1 and FKS3)
   Evidence: PMID 7649185
   KEGG R03118; MetaNetX MNXR143499
   Note: MetaNetX ID curated (PR #220)

2. 1,6-beta-glucan synthase (r_0006)
   UDP-D-glucose [cytoplasm] -> (1->6)-beta-D-glucan [cell envelope] + H+ [cytoplasm] + UDP [cytoplasm]
   Genes: SKN1 or KRE6
   Evidence: PMID 8321211

3. alpha,alpha-trehalose-phosphate synthase (UDP-forming) (r_0195), EC 2.4.1.15, 3.1.3.12
   D-glucose 6-phosphate + UDP-D-glucose -> alpha,alpha-trehalose 6-phosphate + H+ + UDP  (cytoplasm)
   Genes: (TPS1 and TPS2 and TSL1) or (TPS1 and TPS2 and TPS3)
   Evidence: PMID 21623372
   KEGG R00836; MetaNetX MNXR143415
   Note: MetaNetX ID curated (PR #220)

4. trehalose-phosphatase (r_1051), EC 2.4.1.15, 3.1.3.12
   alpha,alpha-trehalose 6-phosphate + H2O -> phosphate + trehalose  (cytoplasm)
   Genes: (TPS1 and TPS2 and TSL1) or (TPS1 and TPS2 and TPS3)
   Evidence: PMID 21623372
   KEGG R02778; MetaNetX MNXR104926

5. exo-1,3-beta-glucan glucohydrase (r_0370), EC 3.2.1.58, 3.2.1.6
   (1->3)-beta-D-glucan + H2O -> D-glucose  (extracellular)
   Genes: EXG2 or BGL2 or EXG1 or DSE4 or SPR1
   Evidence: PMID 8458852
   KEGG R00308; MetaNetX MNXR106465

6. glycogen (starch) synthase (r_0510), EC 2.4.1.11, 2.4.1.186
   UDP-D-glucose -> glycogen + H+ + UDP  (cytoplasm)
   Genes: (GSY1 and GLG2) or (GSY1 and GLG1) or (GLG2 and GSY2) or (GLG1 and GSY2)
   Evidence: PMID 8900126
   MetaNetX MNXR143136
   Note: MetaNetX ID curated (PR #220) | model.S(610,399) curated (PR #222)

7. alpha-glucosidase (r_4378), EC 3.2.1.20
   H2O + 6-O-alpha-D-glucopyranosyl-D-fructofuranose -> D-fructose + D-glucose  (cytoplasm)
   MetaNetX MNXR130717
   Note: added after the Biolog update (PR #149); sabiork:11700;6-O-alpha-D-glucopyranosyl-D-fructofuranose_C Source